Cardiolipin Biosynthesis CL(a-13:0/14:0/a-15:0/a-21:0) (SMP0309436)

Organism: Mus musculus
Category: Metabolite Pathway / Metabolic

Description:
Cardiolipin (CL) is an important component of the inner mitochondrial membrane where it constitutes about 20% of the total lipid composition. It is essential for the optimal function of numerous enzymes that are involved in mitochondrial energy metabolism (Wikipedia). Cardiolipin biosynthesis occurs mainly in the mitochondria, but there also exists an alternative synthesis route for CDP-diacylglycerol that takes place in the endoplasmic reticulum. This second route may supplement this pathway. All membrane-localized enzymes are coloured dark green in the image. First, dihydroxyacetone phosphate (or glycerone phosphate) from glycolysis is used by the cytosolic enzyme glycerol-3-phosphate dehydrogenase [NAD(+)] to synthesize sn-glycerol 3-phosphate. Second, the mitochondrial outer membrane enzyme glycerol-3-phosphate acyltransferase esterifies an acyl-group to the sn-1 position of sn-glycerol 3-phosphate to form 1-acyl-sn-glycerol 3-phosphate (lysophosphatidic acid or LPA). Third, the enzyme 1-acyl-sn-glycerol-3-phosphate acyltransferase converts LPA into phosphatidic acid (PA or 1,2-diacyl-sn-glycerol 3-phosphate) by esterifying an acyl-group to the sn-2 position of the glycerol backbone. PA is then transferred to the inner mitochondrial membrane to continue cardiolipin synthesis. Fourth, magnesium-dependent phosphatidate cytidylyltransferase catalyzes the conversion of PA into CDP-diacylglycerol. Fifth, CDP-diacylglycerol--glycerol-3-phosphate 3-phosphatidyltransferase synthesizes phosphatidylglycerophosphate (PGP). Sixth, phosphatidylglycerophosphatase and protein-tyrosine phosphatase dephosphorylates PGP to form phosphatidylglycerol (PG). Last, cardiolipin synthase catalyzes the synthesis of cardiolipin by transferring a phosphatidyl group from a second CDP-diacylglycerol to PG. It requires a divalent metal cation cofactor.

References:
PMID 3027100, PMID 3755721, PMID 3015943, PMID 1721057, PMID 16682971, PMID 16141072